One subsystem of Path2Models BMID000000142028, a genome-scale metabolic model of Escherichia coli O157:H7 (strain TW14359 / EHEC): 13 reactions and 11 genes.
The model assigns no subsystems; reactions are grouped by the KEGG pathway of their KEGG reaction, so a group may be only a fragment of its pathway. Arrows are two-way because the pipeline did not curate directions.

reaction | equation | compartment | EC | gene rule | PMID
L-cysteine:[ThiI] sulfurtransferase | L-cysteine zwitterion + [Enzyme]-cysteine <-> L-alanine zwitterion + [Enzyme]-S-sulfanylcysteine | intracellular | 2.8.1.7 | ECSP_2247 or ECSP_3474 | -
R07461 | [Enzyme]-S-sulfanylcysteine + C15813 <-> C15814 | intracellular | - | ECSP_0491 | -
ATP:4-methyl-5-(2-hydroxyethyl)-thiazole 2-phosphotransferase | H(+) + ADP + 4-methyl-5-(2-phosphonatooxyethyl)thiazole(2-) <-> ATP + 5-(2-hydroxyethyl)-4-methylthiazole | intracellular | 2.7.1.50 | ECSP_2899 | -
ATP:4-amino-2-methyl-5-phosphomethylpyrimidine phosphotransferase | 2-Methyl-4-amino-5-hydroxymethylpyrimidine diphosphate + ADP <-> ATP + 4-amino-2-methyl-5-phosphonatomethylpyrimidine(2-) | intracellular | 2.7.4.7 | ECSP_2898 | -
ATP:4-amino-5-hydroxymethyl-2-methylpyrimidine 5-phosphotransferase | H(+) + ADP + 4-amino-2-methyl-5-phosphonatomethylpyrimidine(2-) <-> ATP + 4-amino-5-hydroxymethyl-2-methylpyrimidine | intracellular | 2.7.1.49 | ECSP_2898 | -
R03472 | 4-amino-5-hydroxymethyl-2-methylpyrimidine <-> 5-amino-1-(5-phosphonato-D-ribosyl)imidazol-3-ium | intracellular | - | ECSP_5064 | -
2-methyl-4-amino-5-hydroxymethylpyrimidine-diphosphate:4-methyl-5-(2-phosphoethyl)-thiazole 2-methyl-4-aminopyridine-5-methenyltransferase | H(+) + 2-Methyl-4-amino-5-hydroxymethylpyrimidine diphosphate + 4-methyl-5-(2-phosphonatooxyethyl)thiazole(2-) <-> diphosphate(3-) + thiamine(1+) monophosphate(2-) | intracellular | 2.5.1.3 | ECSP_5063 | -
ATP:[ThiS] adenylyltransferase | diphosphate(3-) + C15813 <-> C15810 + ATP | intracellular | 2.7.7.73 | ECSP_5062 | -
ATP:thiamin-phosphate phosphotransferase | ATP + thiamine(1+) monophosphate(2-) <-> ADP + Thiamine diphosphate | intracellular | 2.7.4.16 | ECSP_0484 | -
Thiamin diphosphate phosphohydrolase | H2O + Thiamine diphosphate <-> H(+) + thiamine(1+) monophosphate(2-) + phosphate | intracellular | 3.6.1.15 | ECSP_0484 | -
ATP:thiamine phosphotransferase | H(+) + thiamine(1+) monophosphate(2-) + ADP <-> ATP + Thiamine | intracellular | 2.7.1.89 | ECSP_1408 | -
thiamin monophosphate phosphohydrolase | H2O + thiamine(1+) monophosphate(2-) <-> phosphate + Thiamine | intracellular | 3.1.3.- | ECSP_1408 | -
1-Deoxy-D-xylulose-5-phosphate pyruvate-lyase (carboxylating) | H(+) + pyruvate + D-glyceraldehyde 3-phosphate <-> CO(2) + 1-deoxy-D-xylulose 5-phosphate(2-) | intracellular | 2.2.1.7 | ECSP_0488 | -

Subsystem: Thiamine metabolism